One subsystem of AGORA2 Aggregatibacter segnis ATCC 33393, a genome-scale metabolic model of Aggregatibacter segnis ATCC 33393, version 2.01: 237 reactions.

1. meso-2,6-Diaminoheptanedioate diffusion extracellular to periplasm
   meso-2,6-Diaminoheptanedioate [extracellular space] <-> meso-2,6-Diaminoheptanedioate [periplasm]

2. M-diaminopimelic acid ABC transport, periplasmatic
   meso-2,6-Diaminoheptanedioate [periplasm] + ATP [cytosol] + Water [cytosol] -> meso-2,6-Diaminoheptanedioate [cytosol] + ADP [cytosol] + proton [cytosol] + hydrogenphosphate [cytosol]

3. 5-Fluorouracil diffusion extracellular to periplasm
   5-Fluorouracil [extracellular space] <-> 5-Fluorouracil [periplasm]

4. 5-Fluorouracil transport via Faciliated Diffusion, periplasmatic
   5-Fluorouracil [periplasm] <-> 5-Fluorouracil [cytosol]

5. 7-Aminoclonazepam diffusion extracellular to periplasm
   7-Aminoclonazepam [extracellular space] <-> 7-Aminoclonazepam [periplasm]

6. 7-Aminoclonazepam transport, reversible, hypothetical reaction, periplasmatic
   7-Aminoclonazepam [periplasm] <-> 7-Aminoclonazepam [cytosol]

7. N-acetyl-D-glucosamine diffusion extracellular to periplasm
   N-acetyl-D-glucosamine [extracellular space] <-> N-acetyl-D-glucosamine [periplasm]

8. N-Acetyl-D-glucosamine transport via PEP:Pyr PTS, periplasmatic
   N-acetyl-D-glucosamine [periplasm] + Phosphoenolpyruvate [cytosol] -> N-acetyl-D-glucosamine 6-phosphate(2-) [cytosol] + Pyruvate [cytosol]

9. acetate diffusion extracellular to periplasm
   Acetate [extracellular space] <-> Acetate [periplasm]

10. acetate transporter, periplasmatic
   Acetate [periplasm] <-> Acetate [cytosol]

11. Adenosylcobalamin diffusion extracellular to periplasm
   Adenosylcobalamin [extracellular space] <-> Adenosylcobalamin [periplasm]

12. Adenosylcobalamin transport via ABC system, periplasmatic
   Adenosylcobalamin [periplasm] + ATP [cytosol] + Water [cytosol] -> Adenosylcobalamin [cytosol] + ADP [cytosol] + proton [cytosol] + hydrogenphosphate [cytosol]

13. 2-Oxoglutarate diffusion extracellular to periplasm
   2-Oxoglutarate [extracellular space] <-> 2-Oxoglutarate [periplasm]

14. 2-oxoglutarate reversible transport via symport, periplasmatic
   2-Oxoglutarate [periplasm] + proton [periplasm] <-> 2-Oxoglutarate [cytosol] + proton [cytosol]

15. L-alanyl-L-aspartate diffusion extracellular to periplasm
   L-alanyl-L-aspartate [extracellular space] <-> L-alanyl-L-aspartate [periplasm]

16. L-alanyl-L-aspartate transport via ABC system, periplasmatic
   L-alanyl-L-aspartate [periplasm] + ATP [cytosol] + Water [cytosol] -> ADP [cytosol] + L-alanyl-L-aspartate [cytosol] + proton [cytosol] + hydrogenphosphate [cytosol]

17. L-alanyl-L-glutamine diffusion extracellular to periplasm
   L-alanyl-L-glutamine [extracellular space] <-> L-alanyl-L-glutamine [periplasm]

18. L-alanyl-L-glutamine transport via ABC system, periplasmatic
   L-alanyl-L-glutamine [periplasm] + ATP [cytosol] + Water [cytosol] -> ADP [cytosol] + L-alanyl-L-glutamine [cytosol] + proton [cytosol] + hydrogenphosphate [cytosol]

19. L-alanyl-L-glutamate diffusion extracellular to periplasm
   L-alanyl-L-glutamate [extracellular space] <-> L-alanyl-L-glutamate [periplasm]

20. L-alanyl-L-glutamate transport via ABC system, periplasmatic
   L-alanyl-L-glutamate [periplasm] + ATP [cytosol] + Water [cytosol] -> ADP [cytosol] + L-alanyl-L-glutamate [cytosol] + proton [cytosol] + hydrogenphosphate [cytosol]

21. L-alanylglycine diffusion extracellular to periplasm
   L-alanylglycine [extracellular space] <-> L-alanylglycine [periplasm]

22. L-alanylglycine transport via ABC system, periplasmatic
   L-alanylglycine [periplasm] + ATP [cytosol] + Water [cytosol] -> ADP [cytosol] + L-alanylglycine [cytosol] + proton [cytosol] + hydrogenphosphate [cytosol]

23. L-alanyl-L-histidine diffusion extracellular to periplasm
   L-alanyl-L-histidine [extracellular space] <-> L-alanyl-L-histidine [periplasm]

24. L-alanyl-L-histidine transport via ABC system, periplasmatic
   L-alanyl-L-histidine [periplasm] + ATP [cytosol] + Water [cytosol] -> ADP [cytosol] + L-alanyl-L-histidine [cytosol] + proton [cytosol] + hydrogenphosphate [cytosol]

25. L-alanyl-L-leucine diffusion extracellular to periplasm
   L-alanyl-L-leucine [extracellular space] <-> L-alanyl-L-leucine [periplasm]

26. L-alanyl-L-leucine transport via ABC system, periplasmatic
   L-alanyl-L-leucine [periplasm] + ATP [cytosol] + Water [cytosol] -> ADP [cytosol] + L-alanyl-L-leucine [cytosol] + proton [cytosol] + hydrogenphosphate [cytosol]

27. L-alanyl-L-threonine diffusion extracellular to periplasm
   L-alanyl-L-threonine [extracellular space] <-> L-alanyl-L-threonine [periplasm]

28. L-alanyl-L-threonine transport via ABC system, periplasmatic
   L-alanyl-L-threonine [periplasm] + ATP [cytosol] + Water [cytosol] -> ADP [cytosol] + L-alanyl-L-threonine [cytosol] + proton [cytosol] + hydrogenphosphate [cytosol]

29. L-alanine diffusion extracellular to periplasm
   L-alanine [extracellular space] <-> L-alanine [periplasm]

30. L-Alanine Reversible Transport via Proton Symport, periplasmatic
   L-alanine [periplasm] + proton [periplasm] <-> L-alanine [cytosol] + proton [cytosol]

31. 7-Amino Nitrozepam diffusion extracellular to periplasm
   7-Amino Nitrozepam [extracellular space] <-> 7-Amino Nitrozepam [periplasm]

32. 7-Amino Nitrozepam transport, reversible, hypothetical reaction, periplasmatic
   7-Amino Nitrozepam [periplasm] <-> 7-Amino Nitrozepam [cytosol]

33. Arbutin diffusion extracellular to periplasm
   Arbutin [extracellular space] <-> Arbutin [periplasm]

34. arbutin transport via PEP:Pyr PTS, periplasmatic
   Arbutin [periplasm] + Phosphoenolpyruvate [cytosol] -> Arbutin 6-phosphate [cytosol] + Pyruvate [cytosol]

35. L-arginine diffusion extracellular to periplasm
   L-arginine [extracellular space] <-> L-arginine [periplasm]

36. L-arginine transport via ABC system, periplasmatic, EC 3.6.3.21
   L-arginine [periplasm] + ATP [cytosol] + Water [cytosol] -> ADP [cytosol] + L-arginine [cytosol] + proton [cytosol] + hydrogenphosphate [cytosol]

37. Y+Lat2 Utilized Transport, periplasmatic
   L-arginine [periplasm] + Ornithine [cytosol] <-> L-arginine [cytosol] + Ornithine [periplasm]

38. Ornithine diffusion extracellular to periplasm
   Ornithine [extracellular space] <-> Ornithine [periplasm]

39. L-asparagine diffusion extracellular to periplasm
   L-asparagine [extracellular space] <-> L-asparagine [periplasm]

40. L-asparagine reversible transport via proton symport, periplasmatic
   L-asparagine [periplasm] + proton [periplasm] <-> L-asparagine [cytosol] + proton [cytosol]

41. L-aspartate diffusion extracellular to periplasm
   L-aspartate [extracellular space] <-> L-aspartate [periplasm]

42. L-asparate transport via proton symport (3 H), periplasmatic
   L-aspartate [periplasm] + 3 proton [periplasm] -> L-aspartate [cytosol] + 3 proton [cytosol]

43. L-aspartate transport in via proton symport, periplasmatic
   L-aspartate [periplasm] + proton [periplasm] -> L-aspartate [cytosol] + proton [cytosol]

44. calcium(2+) diffusion extracellular to periplasm, EC 3.6.3.8
   calcium(2+) [extracellular space] <-> calcium(2+) [periplasm]

45. Calcium transport via proton antiport, irreversible, periplasmatic
   calcium(2+) [periplasm] + proton [cytosol] -> calcium(2+) [cytosol] + proton [periplasm]

46. Cob(I)alamin diffusion extracellular to periplasm
   Cob(I)alamin [extracellular space] <-> Cob(I)alamin [periplasm]

47. Cob(1)alamin transport via ABC system, periplasmatic, EC 3.6.3.33
   ATP [cytosol] + Cob(I)alamin [periplasm] + Water [cytosol] -> ADP [cytosol] + Cob(I)alamin [cytosol] + proton [cytosol] + hydrogenphosphate [cytosol]

48. Cob(II)alamin diffusion extracellular to periplasm
   Cob(II)alamin [extracellular space] <-> Cob(II)alamin [periplasm]

49. Cob(II)alamin transport via ABC system, periplasmatic
   ATP [cytosol] + Cob(II)alamin [periplasm] + Water [cytosol] -> ADP [cytosol] + Cob(II)alamin [cytosol] + proton [cytosol] + hydrogenphosphate [cytosol]

50. Cadmium diffusion extracellular to periplasm
   Cadmium [extracellular space] <-> Cadmium [periplasm]

51. cadmium transport out via antiport, reversible, periplasmatic
   Cadmium [cytosol] + proton [periplasm] + potassium [periplasm] <-> Cadmium [periplasm] + proton [cytosol] + potassium [cytosol]

52. potassium transport via uniport reversible (facilitated diffusion), periplasmatic
   potassium [periplasm] <-> potassium [cytosol]

53. potassium proton antiporter irreversible, periplasmatic
   proton [periplasm] + potassium [cytosol] -> proton [cytosol] + potassium [periplasm]

54. potassium diffusion extracellular to periplasm
   potassium [extracellular space] <-> potassium [periplasm]

55. ZN2t4, periplasmatic
   proton [periplasm] + potassium [periplasm] + Zinc [cytosol] <-> proton [cytosol] + potassium [cytosol] + Zinc [periplasm]

56. Zinc diffusion extracellular to periplasm
   Zinc [extracellular space] <-> Zinc [periplasm]

57. zinc transport via ABC system, periplasmatic, EC 3.6.3.5
   ATP [cytosol] + Water [cytosol] + Zinc [periplasm] -> ADP [cytosol] + proton [cytosol] + hydrogenphosphate [cytosol] + Zinc [cytosol]

58. L-cysteinylglycine diffusion extracellular to periplasm
   L-cysteinylglycine [extracellular space] <-> L-cysteinylglycine [periplasm]

59. L-cysteinylglycine transport via ABC system, periplasmatic
   ATP [cytosol] + L-cysteinylglycine [periplasm] + Water [cytosol] -> ADP [cytosol] + L-cysteinylglycine [cytosol] + proton [cytosol] + hydrogenphosphate [cytosol]

60. Chloramphenicol diffusion extracellular to periplasm
   Chloramphenicol [extracellular space] <-> Chloramphenicol [periplasm]

61. Chloramphenicol transport, reversible, hypothetical reaction, periplasmatic
   Chloramphenicol [periplasm] <-> Chloramphenicol [cytosol]

62. Citrate diffusion extracellular to periplasm
   Citrate [extracellular space] <-> Citrate [periplasm]

63. iron (III) dicitrate transport via ABC system, periplasmatic
   ATP [cytosol] + 2 Citrate [periplasm] + Fe3+ [periplasm] + Water [cytosol] -> ADP [cytosol] + 2 Citrate [cytosol] + Fe3+ [cytosol] + proton [cytosol] + hydrogenphosphate [cytosol]

64. Chloride diffusion extracellular to periplasm
   Chloride [extracellular space] <-> Chloride [periplasm]

65. Major Facilitator(MFS) TCDB:2.A.1.14.6, periplasmatic
   Chloride [periplasm] <-> Chloride [cytosol]

66. carbon dioxide diffusion extracellular to periplasm
   Carbon dioxide [extracellular space] <-> Carbon dioxide [periplasm]

67. CO2 Transporter via Diffusion, periplasmatic
   Carbon dioxide [periplasm] <-> Carbon dioxide [cytosol]

68. Co2+ diffusion extracellular to periplasm
   Co2+ [extracellular space] <-> Co2+ [periplasm]

69. cobalt transport in/out via permease (no H+), periplasmatic
   Co2+ [cytosol] <-> Co2+ [periplasm]

70. cytosine diffusion extracellular to periplasm
   cytosine [extracellular space] <-> cytosine [periplasm]

71. cytosine transport in via proton symport, periplasmatic
   cytosine [periplasm] + proton [periplasm] -> cytosine [cytosol] + proton [cytosol]

72. Cu2+ diffusion extracellular to periplasm
   Cu2+ [extracellular space] <-> Cu2+ [periplasm]

73. Copper transport via ABC system, periplasmatic
   ATP [cytosol] + Cu2+ [periplasm] + Water [cytosol] -> ADP [cytosol] + Cu2+ [cytosol] + proton [cytosol] + hydrogenphosphate [cytosol]

74. Copper export via ATPase, periplasmatic
   ATP [cytosol] + Cu2+ [cytosol] + Water [cytosol] -> ADP [cytosol] + Cu2+ [periplasm] + proton [cytosol] + hydrogenphosphate [cytosol]

75. Clonazepam diffusion extracellular to periplasm
   Clonazepam [extracellular space] <-> Clonazepam [periplasm]

76. Clonazepam transport, reversible, hypothetical reaction, periplasmatic
   Clonazepam [periplasm] <-> Clonazepam [cytosol]

77. Gemcitabine diffusion extracellular to periplasm
   Gemcitabine [extracellular space] <-> Gemcitabine [periplasm]

78. Cytidine Deaminase (Gemcitabine), periplasmatic
   Gemcitabine + Water + proton -> 2,2-Difluorodeoxyuridine + Ammonium  (periplasm)

79. 2,2-Difluorodeoxyuridine diffusion extracellular to periplasm
   2,2-Difluorodeoxyuridine [extracellular space] <-> 2,2-Difluorodeoxyuridine [periplasm]

80. 5-Fluorocytosine diffusion extracellular to periplasm
   5-Fluorocytosine [extracellular space] <-> 5-Fluorocytosine [periplasm]

81. 5-fluorocytosine transport via Faciliated Diffusion, periplasmatic
   5-Fluorocytosine [periplasm] <-> 5-Fluorocytosine [cytosol]

82. Fe2+ diffusion extracellular to periplasm
   Fe2+ [extracellular space] <-> Fe2+ [periplasm]

83. iron (II) transport via ABC system, periplasmatic
   ATP [cytosol] + Fe2+ [periplasm] + Water [cytosol] -> ADP [cytosol] + Fe2+ [cytosol] + proton [cytosol] + hydrogenphosphate [cytosol]

84. Fe3+ diffusion extracellular to periplasm
   Fe3+ [extracellular space] <-> Fe3+ [periplasm]

85. iron (III) transport via ABC system, periplasmatic, EC 3.6.3.30
   ATP [cytosol] + Fe3+ [periplasm] + Water [cytosol] -> ADP [cytosol] + Fe3+ [cytosol] + proton [cytosol] + hydrogenphosphate [cytosol]

86. Folate diffusion extracellular to periplasm
   Folate [extracellular space] <-> Folate [periplasm]

87. FOLt, periplasmatic
   Folate [periplasm] + proton [periplasm] <-> Folate [cytosol] + proton [cytosol]

88. Formate diffusion extracellular to periplasm
   Formate [extracellular space] <-> Formate [periplasm]

89. formate transport in via proton symport, periplasmatic
   Formate [periplasm] + proton [periplasm] <-> Formate [cytosol] + proton [cytosol]

90. D-Fructose diffusion extracellular to periplasm
   D-Fructose [extracellular space] <-> D-Fructose [periplasm]

91. D-fructose transport via PEP:Pyr PTS, periplasmatic
   D-Fructose [periplasm] + Phosphoenolpyruvate [cytosol] -> D-Fructose 1-phosphate [cytosol] + Pyruvate [cytosol]

92. Fumarate diffusion extracellular to periplasm
   Fumarate [extracellular space] <-> Fumarate [periplasm]

93. fumarate reversible transport via symport, periplasmatic
   Fumarate [periplasm] + proton [periplasm] <-> Fumarate [cytosol] + proton [cytosol]

94. galactitol diffusion extracellular to periplasm
   galactitol [extracellular space] <-> galactitol [periplasm]

95. Galactitol transport via PEP:Pyr PTS, periplasmatic
   galactitol [periplasm] + Phosphoenolpyruvate [cytosol] -> Galactitol 1-phosphate [cytosol] + Pyruvate [cytosol]

96. D-Galactose diffusion extracellular to periplasm
   D-Galactose [extracellular space] <-> D-Galactose [periplasm]

97. D-galactose transport via ABC system, periplasmatic, EC 3.6.3.17
   ATP [cytosol] + D-Galactose [periplasm] + Water [cytosol] -> ADP [cytosol] + D-Galactose [cytosol] + proton [cytosol] + hydrogenphosphate [cytosol]

98. D-Glucosamine diffusion extracellular to periplasm
   D-Glucosamine [extracellular space] <-> D-Glucosamine [periplasm]

99. D-glucosamine transport via PEP:Pyr PTS, periplasmatic
   D-Glucosamine [periplasm] + Phosphoenolpyruvate [cytosol] -> D-Glucosamine 6-phosphate [cytosol] + Pyruvate [cytosol]

100. D-glucose diffusion extracellular to periplasm
   D-glucose [extracellular space] <-> D-glucose [periplasm]

101. D-glucose transport via ABC system, periplasmatic, EC 3.6.3.17
   ATP [cytosol] + D-glucose [periplasm] + Water [cytosol] -> ADP [cytosol] + D-glucose [cytosol] + proton [cytosol] + hydrogenphosphate [cytosol]

102. D-glucose transport via PEP:Pyr PTS, periplasmatic
   D-glucose [periplasm] + Phosphoenolpyruvate [cytosol] -> D-Glucose 6-phosphate [cytosol] + Pyruvate [cytosol]

103. L-glutamate diffusion extracellular to periplasm
   L-glutamate [extracellular space] <-> L-glutamate [periplasm]

104. Na+/glutamate symport (reversible), periplasmatic
   L-glutamate [periplasm] + Sodium [periplasm] <-> L-glutamate [cytosol] + Sodium [cytosol]

105. Glycyl-L-asparagine diffusion extracellular to periplasm
   Glycyl-L-asparagine [extracellular space] <-> Glycyl-L-asparagine [periplasm]

106. Glycyl-L-asparagine transport via ABC system, periplasmatic
   ATP [cytosol] + Glycyl-L-asparagine [periplasm] + Water [cytosol] -> ADP [cytosol] + Glycyl-L-asparagine [cytosol] + proton [cytosol] + hydrogenphosphate [cytosol]

107. Glycyl-L-aspartate diffusion extracellular to periplasm
   Glycyl-L-aspartate [extracellular space] <-> Glycyl-L-aspartate [periplasm]

108. Glycyl-L-aspartate transport via ABC system, periplasmatic
   ATP [cytosol] + Glycyl-L-aspartate [periplasm] + Water [cytosol] -> ADP [cytosol] + Glycyl-L-aspartate [cytosol] + proton [cytosol] + hydrogenphosphate [cytosol]

109. Glycerol 3-phosphate diffusion extracellular to periplasm
   Glycerol 3-phosphate [extracellular space] <-> Glycerol 3-phosphate [periplasm]

110. glycerol-3-phosphate transport in via proton symport, periplasmatic
   Glycerol 3-phosphate [periplasm] + proton [periplasm] <-> Glycerol 3-phosphate [cytosol] + proton [cytosol]

111. Gly-Cys diffusion extracellular to periplasm
   Gly-Cys [extracellular space] <-> Gly-Cys [periplasm]

112. Gly-Cys ABC transporter, periplasmatic
   ATP [cytosol] + Gly-Cys [periplasm] + Water [cytosol] -> ADP [cytosol] + Gly-Cys [cytosol] + proton [cytosol] + hydrogenphosphate [cytosol]

113. Glycerol diffusion extracellular to periplasm
   Glycerol [extracellular space] <-> Glycerol [periplasm]

114. Glycerol Transport via Channel, periplasmatic
   Glycerol [cytosol] <-> Glycerol [periplasm]

115. Glycyl-L-glutamine diffusion extracellular to periplasm
   Glycyl-L-glutamine [extracellular space] <-> Glycyl-L-glutamine [periplasm]

116. Glycyl-L-glutamine transport via ABC system, periplasmatic
   ATP [cytosol] + Glycyl-L-glutamine [periplasm] + Water [cytosol] -> ADP [cytosol] + Glycyl-L-glutamine [cytosol] + proton [cytosol] + hydrogenphosphate [cytosol]

117. Glycyl-L-glutamate diffusion extracellular to periplasm
   Glycyl-L-glutamate [extracellular space] <-> Glycyl-L-glutamate [periplasm]

118. Glycyl-L-glutamate transport via ABC system, periplasmatic
   ATP [cytosol] + Glycyl-L-glutamate [periplasm] + Water [cytosol] -> ADP [cytosol] + Glycyl-L-glutamate [cytosol] + proton [cytosol] + hydrogenphosphate [cytosol]

119. Glycylleucine diffusion extracellular to periplasm
   Glycylleucine [extracellular space] <-> Glycylleucine [periplasm]

120. Transport of Glycylleucine by the Apical Pept1 Amino Acid Transporters, periplasmatic
   Glycylleucine [periplasm] + proton [periplasm] -> Glycylleucine [cytosol] + proton [cytosol]

121. Glycyl-L-methionine diffusion extracellular to periplasm
   Glycyl-L-methionine [extracellular space] <-> Glycyl-L-methionine [periplasm]

122. Glycyl-L-methionine transport via ABC system, periplasmatic
   ATP [cytosol] + Glycyl-L-methionine [periplasm] + Water [cytosol] -> ADP [cytosol] + Glycyl-L-methionine [cytosol] + proton [cytosol] + hydrogenphosphate [cytosol]

123. Glycylphenylalanine diffusion extracellular to periplasm
   Glycylphenylalanine [extracellular space] <-> Glycylphenylalanine [periplasm]

124. Glycyl-L-phenylalanine transport via ABC system, periplasmatic
   ATP [cytosol] + Glycylphenylalanine [periplasm] + Water [cytosol] -> ADP [cytosol] + Glycylphenylalanine [cytosol] + proton [cytosol] + hydrogenphosphate [cytosol]

125. Glycylproline diffusion extracellular to periplasm
   Glycylproline [extracellular space] <-> Glycylproline [periplasm]

126. Glycyl-L-proline transport via ABC system, periplasmatic
   ATP [cytosol] + Glycylproline [periplasm] + Water [cytosol] -> ADP [cytosol] + Glycylproline [cytosol] + proton [cytosol] + hydrogenphosphate [cytosol]

127. Glycyl-L-tyrosine diffusion extracellular to periplasm
   Glycyl-L-tyrosine [extracellular space] <-> Glycyl-L-tyrosine [periplasm]

128. Glycyl-L-tyrosine transport via ABC system, periplasmatic
   ATP [cytosol] + Glycyl-L-tyrosine [periplasm] + Water [cytosol] -> ADP [cytosol] + Glycyl-L-tyrosine [cytosol] + proton [cytosol] + hydrogenphosphate [cytosol]

129. Water diffusion extracellular to periplasm
   Water [extracellular space] <-> Water [periplasm]

130. H2O Transport via Diffusion, periplasmatic
   Water [periplasm] <-> Water [cytosol]

131. Hexadecanoate (n-C16:0) diffusion extracellular to periplasm
   Hexadecanoate (n-C16:0) [extracellular space] <-> Hexadecanoate (n-C16:0) [periplasm]

132. Hexadecanoate transport via proton symport, periplasmatic
   proton [periplasm] + Hexadecanoate (n-C16:0) [periplasm] -> proton [cytosol] + Hexadecanoate (n-C16:0) [cytosol]

133. L-histidine diffusion extracellular to periplasm
   L-histidine [extracellular space] <-> L-histidine [periplasm]

134. L-histidine reversible transport via proton symport, periplasmatic
   proton [periplasm] + L-histidine [periplasm] <-> proton [cytosol] + L-histidine [cytosol]

135. Hypoxanthine diffusion extracellular to periplasm
   Hypoxanthine [extracellular space] <-> Hypoxanthine [periplasm]

136. Hypoxanthine Transport, periplasmatic
   Hypoxanthine [periplasm] <-> Hypoxanthine [cytosol]

137. proton diffusion extracellular to periplasm
   proton [extracellular space] <-> proton [periplasm]

138. L-isoleucine diffusion extracellular to periplasm
   L-isoleucine [extracellular space] <-> L-isoleucine [periplasm]

139. L-isoleucine reversible transport via proton symport, periplasmatic
   proton [periplasm] + L-isoleucine [periplasm] <-> proton [cytosol] + L-isoleucine [cytosol]

140. D-lactate diffusion extracellular to periplasm
   D-lactate [extracellular space] <-> D-lactate [periplasm]

141. D-Lactate Transport via Proton Symport, periplasmatic
   proton [periplasm] + D-lactate [periplasm] <-> proton [cytosol] + D-lactate [cytosol]

142. L-lactate diffusion extracellular to periplasm
   L-lactate [extracellular space] <-> L-lactate [periplasm]

143. L-Lactate Reversible Transport via Proton Symport, periplasmatic
   proton [periplasm] + L-lactate [periplasm] <-> proton [cytosol] + L-lactate [cytosol]

144. L-leucine diffusion extracellular to periplasm
   L-leucine [extracellular space] <-> L-leucine [periplasm]

145. L-leucine reversible transport via proton symport, periplasmatic
   proton [periplasm] + L-leucine [periplasm] <-> proton [cytosol] + L-leucine [cytosol]

146. Maltose diffusion extracellular to periplasm
   Maltose [extracellular space] <-> Maltose [periplasm]

147. maltose transport via ABC system, periplasmatic, EC 3.6.3.19
   ATP [cytosol] + Water [cytosol] + Maltose [periplasm] -> ADP [cytosol] + proton [cytosol] + Maltose [cytosol] + hydrogenphosphate [cytosol]

148. maltose transport via PEP:Pyr PTS, periplasmatic
   Maltose [periplasm] + Phosphoenolpyruvate [cytosol] -> Maltose 6-phosphate [cytosol] + Pyruvate [cytosol]

149. (S)-malate(2-) diffusion extracellular to periplasm
   L-malate [extracellular space] <-> L-malate [periplasm]

150. na1[c]/malate symporter, periplasmatic
   L-malate [periplasm] + Sodium [periplasm] <-> L-malate [cytosol] + Sodium [cytosol]

151. L-malate reversible transport via proton symport, periplasmatic
   proton [periplasm] + L-malate [periplasm] <-> proton [cytosol] + L-malate [cytosol]

152. D-Mannose diffusion extracellular to periplasm
   D-Mannose [extracellular space] <-> D-Mannose [periplasm]

153. D-mannose transport via PEP:Pyr PTS, periplasmatic
   D-Mannose [periplasm] + Phosphoenolpyruvate [cytosol] -> D-Mannose 6-phosphate [cytosol] + Pyruvate [cytosol]

154. L-methionyl-L-alanine diffusion extracellular to periplasm
   L-methionyl-L-alanine [extracellular space] <-> L-methionyl-L-alanine [periplasm]

155. L-methionyl-L-alanine transport via ABC system, periplasmatic
   ATP [cytosol] + Water [cytosol] + L-methionyl-L-alanine [periplasm] -> ADP [cytosol] + proton [cytosol] + L-methionyl-L-alanine [cytosol] + hydrogenphosphate [cytosol]

156. L-methionine-R-sulfoxide diffusion extracellular to periplasm
   L-methionine-R-sulfoxide [extracellular space] <-> L-methionine-R-sulfoxide [periplasm]

157. L-methionine R-oxide transport via ABC system, periplasmatic
   ATP [cytosol] + Water [cytosol] + L-methionine-R-sulfoxide [periplasm] -> ADP [cytosol] + proton [cytosol] + L-methionine-R-sulfoxide [cytosol] + hydrogenphosphate [cytosol]

158. L-Methionine Sulfoxide diffusion extracellular to periplasm
   L-Methionine Sulfoxide [extracellular space] <-> L-Methionine Sulfoxide [periplasm]

159. L-methionine S-oxide transport via ABC system, periplasmatic
   ATP [cytosol] + Water [cytosol] + L-Methionine Sulfoxide [periplasm] -> ADP [cytosol] + proton [cytosol] + L-Methionine Sulfoxide [cytosol] + hydrogenphosphate [cytosol]

160. D-Methionine diffusion extracellular to periplasm
   D-Methionine [extracellular space] <-> D-Methionine [periplasm]

161. D-methionine transport via ABC system, periplasmatic
   ATP [cytosol] + Water [cytosol] + D-Methionine [periplasm] -> ADP [cytosol] + proton [cytosol] + D-Methionine [cytosol] + hydrogenphosphate [cytosol]

162. L-methionine diffusion extracellular to periplasm
   L-methionine [extracellular space] <-> L-methionine [periplasm]

163. L-methionine transport via ABC system, periplasmatic
   ATP [cytosol] + Water [cytosol] + L-methionine [periplasm] -> ADP [cytosol] + proton [cytosol] + L-methionine [cytosol] + hydrogenphosphate [cytosol]

164. magnesium diffusion extracellular to periplasm
   magnesium [extracellular space] <-> magnesium [periplasm]

165. magnesium transport via ABC system, periplasmatic
   ATP [cytosol] + Water [cytosol] + magnesium [periplasm] -> ADP [cytosol] + proton [cytosol] + magnesium [cytosol] + hydrogenphosphate [cytosol]

166. magnesium transport in/out via permease (no H+), periplasmatic
   magnesium [cytosol] <-> magnesium [periplasm]

167. Mn2+ diffusion extracellular to periplasm
   Mn2+ [extracellular space] <-> Mn2+ [periplasm]

168. manganese transport via ABC system, periplasmatic
   ATP [cytosol] + Water [cytosol] + Mn2+ [periplasm] -> ADP [cytosol] + proton [cytosol] + Mn2+ [cytosol] + hydrogenphosphate [cytosol]

169. D-Mannitol diffusion extracellular to periplasm
   D-Mannitol [extracellular space] <-> D-Mannitol [periplasm]

170. mannitol transport via PEP:Pyr PTS, periplasmatic
   D-Mannitol [periplasm] + Phosphoenolpyruvate [cytosol] -> D-Mannitol 1-phosphate [cytosol] + Pyruvate [cytosol]

171. Nitrous oxide diffusion extracellular to periplasm
   Nitrous oxide [extracellular space] <-> Nitrous oxide [periplasm]

172. Sodium diffusion extracellular to periplasm
   Sodium [extracellular space] <-> Sodium [periplasm]

173. sodium transport out via proton antiport, periplasmatic
   proton [periplasm] + Sodium [cytosol] -> proton [cytosol] + Sodium [periplasm]

174. Nitrosochloramphenicol diffusion extracellular to periplasm
   Nitrosochloramphenicol [extracellular space] <-> Nitrosochloramphenicol [periplasm]

175. Nitrosochloramphenicol transport, reversible, hypothetical reaction, periplasmatic
   Nitrosochloramphenicol [periplasm] <-> Nitrosochloramphenicol [cytosol]

176. Transport of Ammonium ion, periplasmatic
   Ammonium [periplasm] <-> Ammonium [cytosol]

177. Ammonium diffusion extracellular to periplasm
   Ammonium [extracellular space] <-> Ammonium [periplasm]

178. NMN diffusion extracellular to periplasm
   NMN [extracellular space] <-> NMN [periplasm]

179. NMN permease, periplasmatic
   NMN [periplasm] -> NMN [cytosol]

180. Nitric oxide diffusion extracellular to periplasm
   Nitric oxide [extracellular space] <-> Nitric oxide [periplasm]

181. Nitrazepam, Benzalin, Neozepam diffusion extracellular to periplasm
   Nitrazepam, Benzalin, Neozepam [extracellular space] <-> Nitrazepam, Benzalin, Neozepam [periplasm]

182. Nitrazepam transport, reversible, hypothetical reaction, periplasmatic
   Nitrazepam, Benzalin, Neozepam [periplasm] <-> Nitrazepam, Benzalin, Neozepam [cytosol]

183. O2 transport in via diffusion, periplasmatic
   O2 [periplasm] -> O2 [cytosol]

184. O2 diffusion extracellular to periplasm
   O2 [extracellular space] <-> O2 [periplasm]

185. octadecanoate (n-C18:0) diffusion extracellular to periplasm
   octadecanoate (n-C18:0) [extracellular space] <-> octadecanoate (n-C18:0) [periplasm]

186. Octadecanoate transport via proton symport, periplasmatic
   proton [periplasm] + octadecanoate (n-C18:0) [periplasm] -> proton [cytosol] + octadecanoate (n-C18:0) [cytosol]

187. Protoheme diffusion extracellular to periplasm
   Protoheme [extracellular space] <-> Protoheme [periplasm]

188. Heme transport via ABC system, periplasmatic
   ATP [cytosol] + Water [cytosol] + Protoheme [periplasm] -> ADP [cytosol] + proton [cytosol] + Protoheme [cytosol] + hydrogenphosphate [cytosol]

189. L-phenylalanine diffusion extracellular to periplasm
   L-phenylalanine [extracellular space] <-> L-phenylalanine [periplasm]

190. L-phenylalanine reversible transport via proton symport, periplasmatic
   proton [periplasm] + L-phenylalanine [periplasm] <-> proton [cytosol] + L-phenylalanine [cytosol]

191. Transport of Orthophosphate, periplasmatic
   proton [periplasm] + hydrogenphosphate [periplasm] <-> proton [cytosol] + hydrogenphosphate [cytosol]

192. hydrogenphosphate diffusion extracellular to periplasm
   hydrogenphosphate [extracellular space] <-> hydrogenphosphate [periplasm]

193. (R)-Pantothenate diffusion extracellular to periplasm
   (R)-Pantothenate [extracellular space] <-> (R)-Pantothenate [periplasm]

194. Pantothenate sodium symporter, periplasmatic
   Sodium [periplasm] + (R)-Pantothenate [periplasm] -> Sodium [cytosol] + (R)-Pantothenate [cytosol]

195. Diphosphate export via proton symport, periplasmatic
   proton [cytosol] + Diphosphate [cytosol] -> proton [periplasm] + Diphosphate [periplasm]

196. Diphosphate diffusion extracellular to periplasm
   Diphosphate [extracellular space] <-> Diphosphate [periplasm]

197. Phenylpropanoate diffusion extracellular to periplasm
   Phenylpropanoate [extracellular space] <-> Phenylpropanoate [periplasm]

198. 3-phenylpropionate transport via proton symport, reversible, periplasmatic
   proton [periplasm] + Phenylpropanoate [periplasm] <-> proton [cytosol] + Phenylpropanoate [cytosol]

199. L-proline diffusion extracellular to periplasm
   L-proline [extracellular space] <-> L-proline [periplasm]

200. proline transporter, periplasmatic
   Sodium [periplasm] + L-proline [periplasm] <-> Sodium [cytosol] + L-proline [cytosol]

201. Putrescine diffusion extracellular to periplasm
   Putrescine [extracellular space] <-> Putrescine [periplasm]

202. Putrescine-ABC transport, periplasmatic, EC 3.6.3.31
   ATP [cytosol] + Water [cytosol] + Putrescine [periplasm] -> ADP [cytosol] + proton [cytosol] + hydrogenphosphate [cytosol] + Putrescine [cytosol]

203. Salicin diffusion extracellular to periplasm
   Salicin [extracellular space] <-> Salicin [periplasm]

204. salicin transport via PEP:Pyr PTS, periplasmatic
   Phosphoenolpyruvate [cytosol] + Salicin [periplasm] -> Pyruvate [cytosol] + Salicin 6-phosphate [cytosol]

205. D-glucitol diffusion extracellular to periplasm
   D-glucitol [extracellular space] <-> D-glucitol [periplasm]

206. D sorbitol transport via PEPPyr PTS, periplasmatic
   Phosphoenolpyruvate [cytosol] + D-glucitol [periplasm] -> Pyruvate [cytosol] + D-Sorbitol 6-phosphate [cytosol]

207. L-serine diffusion extracellular to periplasm
   L-serine [extracellular space] <-> L-serine [periplasm]

208. L-serine reversible transport via proton symport, periplasmatic
   proton [periplasm] + L-serine [periplasm] <-> proton [cytosol] + L-serine [cytosol]

209. Siroheme diffusion extracellular to periplasm
   Siroheme [extracellular space] <-> Siroheme [periplasm]

210. Siroheme transport via ABC system, periplasmatic
   ATP [cytosol] + Water [cytosol] + Siroheme [periplasm] -> ADP [cytosol] + proton [cytosol] + hydrogenphosphate [cytosol] + Siroheme [cytosol]

211. sulfate diffusion extracellular to periplasm
   sulfate [extracellular space] <-> sulfate [periplasm]

212. sulfate transport via ABC system, periplasmatic, EC 3.6.3.25
   ATP [cytosol] + Water [cytosol] + sulfate [periplasm] -> ADP [cytosol] + proton [cytosol] + hydrogenphosphate [cytosol] + sulfate [cytosol]

213. Spermidine diffusion extracellular to periplasm
   Spermidine [extracellular space] <-> Spermidine [periplasm]

214. spermidine transport via ABC system, periplasmatic, EC 3.6.3.31
   ATP [cytosol] + Water [cytosol] + Spermidine [periplasm] -> ADP [cytosol] + proton [cytosol] + hydrogenphosphate [cytosol] + Spermidine [cytosol]

215. Succinate diffusion extracellular to periplasm
   Succinate [extracellular space] <-> Succinate [periplasm]

216. Succintate transport via proton symport (3 H), periplasmatic
   3 proton [periplasm] + Succinate [periplasm] -> 3 proton [cytosol] + Succinate [cytosol]

217. succinate transport via proton symport, periplasmatic
   proton [periplasm] + Succinate [periplasm] <-> proton [cytosol] + Succinate [cytosol]

218. Sucrose diffusion extracellular to periplasm
   Sucrose [extracellular space] <-> Sucrose [periplasm]

219. sucrose transport via PEP:Pyr PTS, periplasmatic
   Phosphoenolpyruvate [cytosol] + Sucrose [periplasm] -> Pyruvate [cytosol] + Sucrose 6-phosphate [cytosol]

220. Thiamin diffusion extracellular to periplasm
   Thiamin [extracellular space] <-> Thiamin [periplasm]

221. thiamine transport via ABC system, periplasmatic
   ATP [cytosol] + Water [cytosol] + Thiamin [periplasm] -> ADP [cytosol] + proton [cytosol] + hydrogenphosphate [cytosol] + Thiamin [cytosol]

222. Trehalose diffusion extracellular to periplasm
   Trehalose [extracellular space] <-> Trehalose [periplasm]

223. trehalose transport via PEP:Pyr PTS, periplasmatic, EC 2.7.1.69
   Phosphoenolpyruvate [cytosol] + Trehalose [periplasm] -> Pyruvate [cytosol] + alpha,alpha-Trehalose 6-phosphate [cytosol]

224. L-tryptophan diffusion extracellular to periplasm
   L-tryptophan [extracellular space] <-> L-tryptophan [periplasm]

225. L-tryptophan reversible transport via proton symport, periplasmatic
   proton [periplasm] + L-tryptophan [periplasm] <-> proton [cytosol] + L-tryptophan [cytosol]

226. thiosulfate(2-) diffusion extracellular to periplasm
   thiosulfate(2-) [extracellular space] <-> thiosulfate(2-) [periplasm]

227. thiosulfate transport via ABC system, periplasmatic, EC 3.6.3.25
   ATP [cytosol] + Water [cytosol] + thiosulfate(2-) [periplasm] -> ADP [cytosol] + proton [cytosol] + hydrogenphosphate [cytosol] + thiosulfate(2-) [cytosol]

228. tetradecanoate (n-C14:0) diffusion extracellular to periplasm
   tetradecanoate (n-C14:0) [extracellular space] <-> tetradecanoate (n-C14:0) [periplasm]

229. Tetradecanoate transport via proton symport, periplasmatic
   proton [periplasm] + tetradecanoate (n-C14:0) [periplasm] -> proton [cytosol] + tetradecanoate (n-C14:0) [cytosol]

230. L-tyrosine diffusion extracellular to periplasm
   L-tyrosine [extracellular space] <-> L-tyrosine [periplasm]

231. L-tyrosine reversible transport via proton symport, periplasmatic
   proton [periplasm] + L-tyrosine [periplasm] <-> proton [cytosol] + L-tyrosine [cytosol]

232. uracil diffusion extracellular to periplasm
   uracil [extracellular space] <-> uracil [periplasm]

233. uracil transport in via proton symport, periplasmatic
   proton [periplasm] + uracil [periplasm] -> proton [cytosol] + uracil [cytosol]

234. L-valine diffusion extracellular to periplasm
   L-valine [extracellular space] <-> L-valine [periplasm]

235. L-valine reversible transport via proton symport, periplasmatic
   proton [periplasm] + L-valine [periplasm] <-> proton [cytosol] + L-valine [cytosol]

236. Xanthine diffusion extracellular to periplasm
   Xanthine [extracellular space] <-> Xanthine [periplasm]

237. xanthine transport in via proton symport, periplasmatic
   proton [periplasm] + Xanthine [periplasm] -> proton [cytosol] + Xanthine [cytosol]

Subsystem: Transport, periplasmatic